AA2 (Toepfer-Lab/C7-maize-syncom): Alternate Carbon and Nitrogen source, Amines and Polyamines Metabolism
Organism: an organism or community that the file does not name
23 reactions and 18 genes.
The model file names no subsystems; reactions are grouped by the subsystem or pathway that their identifiers have in BiGG, VMH, KEGG or MetaCyc, so a group may be only a fragment of its pathway.

1. Betaine-aldehyde dehydrogenase, EC 1.2.1.8
   Betaine aldehyde + H2O + NADP+ -> Glycine betaine + 2 H+ + NADPH  (cytosol)
   Genes: WP_079211618.1 or WP_079212446.1
   Rhea 30067, 30068; KEGG R02566; MetaNetX MNXR96238

2. CHOLINE-SULFATASE-RXN, EC 3.1.6.6
   Choline sulfate + H2O -> Choline + H+ + Sulfate  (cytosol)
   Genes: WP_079213803.1
   Rhea 20820, 20821; KEGG R01028; MetaNetX MNXR96704

3. Carnitine 3 dehydrogenase
   L-Carnitine + NAD+ -> 3 dehydrocarnitine + H+ + NADH  (cytosol)
   Genes: WP_079210522.1

4. 3 oxoacid CoA transferase  Succinyl CoA dehydrocarnitine
   3 dehydrocarnitine + Succinyl-CoA -> 3 dehydrocarnitine coenzyme A + Succinate  (cytosol)

5. Glycine betaine CoA C acetyltransferase
   CoA + 3 dehydrocarnitine coenzyme A <-> Acetyl-CoA + Glycine betaine coenzyme A  (cytosol)
   Genes: WP_079210521.1

6. Glycine betaine CoA thioesterase
   Glycine betaine coenzyme A + H2O -> CoA + Glycine betaine + H+  (cytosol)

7. Creatinine iminohydrolase
   Creatinine + H2O + H+ -> N Methylhydantoin + Ammonium  (cytosol)
   Genes: WP_079213429.1

8. N methylhydantoinase  ATP hydrolysing
   ATP + 2 H2O + N Methylhydantoin -> N Carbamoylsarcosine + ADP + 2 H+ + Phosphate  (cytosol)
   Genes: WP_079213559.1 and WP_079213560.1

9. N carbamoylsarcosine amidohydrolase
   N Carbamoylsarcosine + H2O + 2 H+ -> CO2 + Ammonium + Sarcosine  (cytosol)

10. Dimethylglycine dehydrogenase
   N,N-Dimethylglycine + H2O + NAD+ <-> Formaldehyde + H+ + NADH + Sarcosine  (cytosol)
   Genes: WP_007875872.1 and WP_079212098.1

11. Sarcosine oxidase  tetrahydrofolate dependent
   O2 + Sarcosine + 5,6,7,8-Tetrahydrofolate -> Glycine + Hydrogen peroxide + 5,10-Methylenetetrahydrofolate  (cytosol)
   Genes: WP_007873389.1 and WP_079211444.1 and WP_079211445.1

12. Putrescine Transaminase  pyruvate
   Putrescine + Pyruvate -> 4-Aminobutanal + L-Alanine  (cytosol)
   Genes: WP_079213528.1

13. Gamma glutamyl delta amino valeric acid hydrolase
   Gamma glutamyl gamma delta Aminovalerate acid + H2O -> 5-Aminopentanoate + L-Glutamate  (cytosol)
   Genes: WP_079212605.1

14. Gamma glutamyl cadaverine synthase
   1,5-Diaminopentane + ATP + L-Glutamate -> ADP + Gamma glutamyl cadaverine synthase + H+ + Phosphate  (cytosol)
   Genes: WP_007879682.1

15. Gamma glutamyl cadaverine oxidase
   Gamma glutamyl cadaverine synthase + H2O + O2 -> Gamma glutamyl delta Aminopentanal + Hydrogen peroxide + Ammonium  (cytosol)
   Genes: WP_079213526.1 or WP_079213701.1

16. Gamma glutamyl delta aminovalerate dehydrogenase
   Gamma glutamyl delta Aminopentanal + H2O + NAD+ <-> Gamma glutamyl gamma delta Aminovalerate acid + 2 H+ + NADH  (cytosol)
   Genes: WP_079212446.1

17. Gamma glutamyl diaminopropane synthase
   1 3 Diaminopropane + ATP + L-Glutamate -> ADP + Gamma glutamyl diaminopropane + H+ + Phosphate  (cytosol)
   Genes: WP_007879682.1

18. Gamma glutamyl diaminopropane oxidase
   Gamma glutamyl diaminopropane + H2O + O2 -> Gamma glutamyl beta Aminopropion aldehyde + Hydrogen peroxide + Ammonium  (cytosol)
   Genes: WP_079213526.1

19. Gamma glutamyl beta aminopropionate dehydrogenase
   Gamma glutamyl beta Aminopropion aldehyde + H2O + NAD+ <-> Gamma glutamyl gamma beta Aminopropionate + 2 H+ + NADH  (cytosol)
   Genes: WP_079212446.1

20. Gamma glutamyl beta aminopropionic acid hydrolase
   Gamma glutamyl gamma beta Aminopropionate + H2O -> Beta-Alanine + L-Glutamate  (cytosol)
   Genes: WP_079212605.1

21. Gamma glutamyl spermidine synthase
   ATP + L-Glutamate + Spermidine -> ADP + Gamma glutamyl spermidine + H+ + Phosphate  (cytosol)
   Genes: WP_007879682.1

22. Gamma glutamyl spermidine oxidase
   Gamma glutamyl spermidine + H2O + O2 -> 1 3 Diaminopropane + Gamma-glutamyl-gamma-butyraldehyde + Hydrogen peroxide  (cytosol)
   Genes: WP_079213526.1 or WP_079213701.1

23. Gamma glutamyl gamma aminobutyric acid dehydrogenase
   Gamma-glutamyl-gamma-butyraldehyde + H2O + NAD+ <-> Gamma-glutamyl-gamma aminobutyric acid + 2 H+ + NADH  (cytosol)
   Genes: WP_079212446.1

Genes: WP_079211618.1, WP_079212446.1, WP_079213803.1, WP_079210522.1, WP_079213429.1, WP_007875872.1, WP_079212098.1, WP_079212605.1, WP_079213526.1, WP_079213701.1, WP_007879682.1, WP_079210521.1, WP_079213559.1, WP_079213560.1, WP_079213528.1, WP_007873389.1, WP_079211444.1, WP_079211445.1